Folate Metabolism in Achromobacter
Subsystem of Ax_model_Jan_17_2025 (sDiegoMart/coralme), a genome-scale metabolic model of Achromobacter. It holds 8 reactions and 12 genes.

1. Glycolaldehyde dehydrogenase (GCALDD), EC 1.2.1.21
   NAD+ + H2O + Glycolaldehyde -> 2 H+ + Glycolate + NADH  (cytosol)
   Genes: 222.273.peg.4337

2. Formyltetrahydrofolate deformylase (FTHFD), EC 3.5.1.10
   10-Formyltetrahydrofolate + H2O -> H+ + 5,6,7,8-Tetrahydrofolate + Formate  (cytosol)
   Genes: 222.273.peg.1018

3. Glycine Cleavage System (GLYCL), EC 1.4.4.2, 1.8.1.4, 2.1.2.10
   NAD+ + 5,6,7,8-Tetrahydrofolate + Glycine -> Ammonium + 5,10-Methylenetetrahydrofolate + NADH + CO2  (cytosol)
   Genes: (222.273.peg.1500 and 222.273.peg.2499 and 222.273.peg.2557 and 222.273.peg.3266 and 222.273.peg.5587) or 222.273.peg.5386 or 222.273.peg.5384

4. Methylenetetrahydrofolate dehydrogenase (NADP) (MTHFD), EC 1.5.1.5
   NADP+ + 5,10-Methylenetetrahydrofolate <-> 5,10-Methenyltetrahydrofolate + NADPH  (cytosol)
   Genes: 222.273.peg.2550

5. Methenyltetrahydrofolate cyclohydrolase (MTHFC), EC 1.5.1.15, 3.5.4.9
   H2O + 5,10-Methenyltetrahydrofolate <-> 10-Formyltetrahydrofolate + H+  (cytosol)
   Genes: 222.273.peg.2550

6. Tetrahydrofolate aminomethyltransferase (THFAT), EC 2.1.2.10
   H2O + 5,10-Methenyltetrahydrofolate -> H+ + 5-Formyltetrahydrofolate  (cytosol)
   Genes: 222.273.peg.5386

7. Aminomethyltransferase (FOMETRi), EC 2.1.2.10
   H+ + 5-Formyltetrahydrofolate -> H2O + 5,10-Methenyltetrahydrofolate  (cytosol)
   Genes: 222.273.peg.5386

8. 5,10-methylenetetrahydrofolate reductase (NADH) (MTHFR2), EC 1.5.1.20
   2 H+ + 5,10-Methylenetetrahydrofolate + NADH -> 5-Methyltetrahydrofolate + NAD+  (cytosol)
   Genes: 222.273.peg.282 or 222.273.peg.5839